Pathway: Novobiocin biosynthesis - Vibrio sp. BS-M-Sm-2
KEGG pathway vibr00401
Organism: Vibrio sp. BS-M-Sm-2
Genes are placed on KEGG's reference pathway by orthology. The organism may not use every step.
Only part of this genome's gene assignments is listed here.
Class: Metabolism > Biosynthesis of other secondary metabolites

[Reactions]
- L-Tyrosine <=> 3-(4-Hydroxyphenyl)pyruvate. L-Tyrosine + 2-Oxoglutarate <=> 3-(4-Hydroxyphenyl)pyruvate + L-Glutamate (R00734, EC 2.6.1.9). Catalysed by histidinol-phosphate aminotransferase: hisC (ACJ3Y0_02935), hisC (ACJ3Y0_14585).
- Prephenate => 3-(4-Hydroxyphenyl)pyruvate. Prephenate + NAD+ <=> 3-(4-Hydroxyphenyl)pyruvate + CO2 + NADH + H+ (R01728, EC 1.3.1.12). Catalysed by chorismate mutase / prephenate dehydrogenase: tyrA (ACJ3Y0_05800).
